Selenocompound metabolism in Lactobacillus gasseri (strain ATCC 33323 / DSM 20243)
Subsystem of Path2Models BMID000000141158, a genome-scale metabolic model of Lactobacillus gasseri (strain ATCC 33323 / DSM 20243). It holds 4 reactions and 4 genes.
The model assigns no subsystems; reactions are grouped by the KEGG pathway of their KEGG reaction, so a group may be only a fragment of its pathway. Arrows are two-way because the pipeline did not curate directions.

1. Hydrogen selenide:NADP+ oxidoreductase, EC 1.8.1.2, 1.8.1.9
   2 H(+) + 3 H2O + 3 NADP(+) + hydrogen selenide <-> 5 H(+) + selenous acid + 3 NADPH  (intracellular)
   Genes: LGAS_RS02195 or trxB

2. Selenomethionine:tRNAMet ligase (AMP-forming), EC 6.1.1.10
   diphosphate(3-) + AMP + Sem-tRNA(Met) <-> L-selenomethionine + ATP + tRNA(Met)  (intracellular)
   Genes: metG

3. methaneselenol:NADP+ oxidoreductase, EC 1.8.1.9
   2 H2O + 2 NADP(+) + methylselenol <-> 2 H(+) + Methylselenic acid + 2 NADPH  (intracellular)
   Genes: LGAS_RS02195 or trxB

4. Selenocystathionine L-homocysteine-lyase (deaminating), EC 4.4.1.8
   2 H(+) + NH4(+) + pyruvate + selenohomocysteine <-> 2 H(+) + L-selenocystathionine + H2O  (intracellular)
   Genes: MetaCyc_GHTY_1882_MONOMER